115544.0 (lanl/friendlyNets): Histidine metabolism
Organism: Parasporobacterium paucivorans
10 reactions and 11 genes.
The model file names no subsystems; reactions are grouped by the subsystem or pathway that their identifiers have in BiGG, VMH, KEGG or MetaCyc, so a group may be only a fragment of its pathway.

1. 5-Amino-2-oxopentanoate:2-oxoglutarate aminotransferase (rxn02320_c0), EC 2.6.1.9
   L-histidinol-phosphate + 2-Oxoglutarate ⇌ imidazole acetol-phosphate + L-Glutamate  (cytosol)
   Genes: SHJ68620.1

2. 1-(5-phospho-D-ribosyl)-ATP:diphosphate phospho-alpha-D-ribosyl-transferase (rxn00789_c0), EC 2.4.2.17
   ATP + PRPP → Phosphoribosyl-ATP + PPi + H+  (cytosol)
   Genes: SHI31973.1 or SHI31934.1

3. Phosphoribosyl-ATP pyrophosphohydrolase (rxn02834_c0), EC 3.6.1.31
   H2O + Phosphoribosyl-ATP → PPi + 2 H+ + Phosphoribosyl-AMP  (cytosol)
   Genes: SHI31828.1

4. 1-(5-phospho-D-ribosyl)-AMP 1,6-hydrolase (rxn02835_c0), EC 3.5.4.19
   Phosphoribosyl-AMP + H2O ⇌ phosphoribosylformiminoaicar-phosphate  (cytosol)
   Genes: SHI31828.1

5. N-(5'-Phospho-D-ribosylformimino)-5-amino-1- (5''-phospho-D-ribosyl)-4-imidazolecarboxamide ketol-isomerase (rxn03175_c0), EC 5.3.1.16
   H+ + phosphoribosylformiminoaicar-phosphate ⇌ phosphoribulosylformimino-AICAR-phosphate  (cytosol)
   Genes: SHI88666.1

6. Imidazole-glycerol-3-phosphate synthase (rxn03135_c0), EC 2.4.2.-, 4.1.3.-, 4.3.2.10
   L-Glutamine + phosphoribulosylformimino-AICAR-phosphate → D-erythro-imidazol-glycerol-phosphate + AICAR + L-Glutamate + 2 H+  (cytosol)
   Genes: SHI35171.1 or SHI35217.1

7. D-erythro-1-(Imidazol-4-yl)glycerol 3-phosphate hydro-lyase (rxn02473_c0), EC 4.2.1.19
   D-erythro-imidazol-glycerol-phosphate → H2O + imidazole acetol-phosphate  (cytosol)
   Genes: SHI31865.1

8. L-Histidinol-phosphate phosphohydrolase (rxn02160_c0), EC 3.1.3.15
   H2O + L-histidinol-phosphate → L-Histidinol + Phosphate  (cytosol)
   Genes: SHJ10643.1 or SHI74202.1

9. L-Histidinol:NAD+ oxidoreductase (rxn02159_c0), EC 1.1.1.23
   NAD + L-Histidinol ⇌ L-Histidinal + NADH + H+  (cytosol)
   Genes: SHI31900.1

10. L-Histidinal:NAD+ oxidoreductase (rxn00863_c0), EC 1.1.1.23
   H2O + NAD + L-Histidinal → NADH + 2 H+ + L-Histidine  (cytosol)
   Genes: SHI31900.1

Genes: SHJ68620.1, SHI31973.1, SHI31934.1, SHJ10643.1, SHI74202.1, SHI31900.1, SHI31828.1, SHI88666.1, SHI35171.1, SHI35217.1, SHI31865.1